OGlycModel (HelgeMonsson/MasterThesis): Cell Envelope Biosynthesis
Organism: Escherichia coli str. K-12 substr. MG1655
138 reactions and 58 genes.
The model file names no subsystems; reactions are grouped by the subsystem or pathway that their identifiers have in BiGG, VMH, KEGG or MetaCyc, so a group may be only a fragment of its pathway.

1. 3-oxoacyl-[acyl-carrier-protein] reductase (n-C4:0) (3OAR40), EC 1.1.1.100
   Acetoacetyl-ACP + H+ + NADPH <-> (3R)-3-Hydroxyacyl-[acyl-carrier protein] + NADP+  (cytosol)
   Genes: fabG

2. 3-hydroxyacyl-[acyl-carrier-protein] dehydratase (n-C4:0) (3HAD40), EC 4.2.1.58
   (3R)-3-Hydroxyacyl-[acyl-carrier protein] -> But-2-enoyl-[acyl-carrier protein] + H2O  (cytosol)
   Genes: fabA or fabZ

3. Enoyl-[acyl-carrier-protein] reductase (NADH) (n-C4:0) (EAR40x), EC 2.3.1.-
   But-2-enoyl-[acyl-carrier protein] + H+ + NADH -> Butyryl-ACP (n-C4:0ACP) + NAD+  (cytosol)
   Genes: fabI

4. 3-oxoacyl-[acyl-carrier-protein] synthase (n-C6:0) (3OAS60), EC 2.3.1.86
   Butyryl-ACP (n-C4:0ACP) + H+ + Malonyl-[acyl-carrier protein] -> 3-Oxohexanoyl-[acyl-carrier protein] + Acyl carrier protein + CO2  (cytosol)
   Genes: fabF or fabB

5. 3-oxoacyl-[acyl-carrier-protein] reductase (n-C6:0) (3OAR60), EC 1.1.1.100, 2.3.1.-, 2.3.1.85
   3-Oxohexanoyl-[acyl-carrier protein] + H+ + NADPH <-> (R)-3-Hydroxyhexanoyl-[acyl-carrier protein] + NADP+  (cytosol)
   Genes: fabG

6. 3-hydroxyacyl-[acyl-carrier-protein] dehydratase (n-C6:0) (3HAD60), EC 2.3.1.-, 2.3.1.85, 2.3.1.86
   (R)-3-Hydroxyhexanoyl-[acyl-carrier protein] -> H2O + Trans-Hex-2-enoyl-[acyl-carrier protein]  (cytosol)
   Genes: fabA or fabZ

7. Enoyl-[acyl-carrier-protein] reductase (NADH) (n-C6:0) (EAR60x), EC 2.3.1.-
   H+ + NADH + Trans-Hex-2-enoyl-[acyl-carrier protein] -> Hexanoyl-ACP (n-C6:0ACP) + NAD+  (cytosol)
   Genes: fabI

8. 3-oxoacyl-[acyl-carrier-protein] synthase (n-C8:0) (3OAS80), EC 2.3.1.86
   H+ + Hexanoyl-ACP (n-C6:0ACP) + Malonyl-[acyl-carrier protein] -> 3-Oxooctanoyl-[acyl-carrier protein] + Acyl carrier protein + CO2  (cytosol)
   Genes: fabB or fabF

9. 3-oxoacyl-[acyl-carrier-protein] reductase (n-C8:0) (3OAR80), EC 1.1.1.100, 2.3.1.-, 2.3.1.85
   3-Oxooctanoyl-[acyl-carrier protein] + H+ + NADPH <-> (R)-3-Hydroxyoctanoyl-[acyl-carrier protein] + NADP+  (cytosol)
   Genes: fabG

10. 3-hydroxyacyl-[acyl-carrier-protein] dehydratase (n-C8:0) (3HAD80), EC 2.3.1.-, 2.3.1.85, 2.3.1.86
   (R)-3-Hydroxyoctanoyl-[acyl-carrier protein] -> H2O + Trans-Oct-2-enoyl-[acyl-carrier protein]  (cytosol)
   Genes: fabA or fabZ

11. Enoyl-[acyl-carrier-protein] reductase (NADH) (n-C8:0) (EAR80x), EC 2.3.1.-
   H+ + NADH + Trans-Oct-2-enoyl-[acyl-carrier protein] -> NAD+ + Octanoyl-ACP (n-C8:0ACP)  (cytosol)
   Genes: fabI

12. 3-oxoacyl-[acyl-carrier-protein] synthase (n-C10:0) (3OAS100), EC 2.3.1.86
   H+ + Malonyl-[acyl-carrier protein] + Octanoyl-ACP (n-C8:0ACP) -> 3-Oxodecanoyl-[acyl-carrier protein] + Acyl carrier protein + CO2  (cytosol)
   Genes: fabB or fabF

13. 3-oxoacyl-[acyl-carrier-protein] reductase (n-C10:0) (3OAR100), EC 1.1.1.100, 2.3.1.-, 2.3.1.85
   3-Oxodecanoyl-[acyl-carrier protein] + H+ + NADPH <-> (R)-3-Hydroxydecanoyl-[acyl-carrier protein] + NADP+  (cytosol)
   Genes: fabG

14. 3-hydroxyacyl-[acyl-carrier-protein] dehydratase (n-C10:0) (3HAD100), EC 2.3.1.-, 2.3.1.85, 2.3.1.86
   (R)-3-Hydroxydecanoyl-[acyl-carrier protein] -> H2O + Trans-Dec-2-enoyl-[acyl-carrier protein]  (cytosol)
   Genes: fabA or fabZ

15. Enoyl-[acyl-carrier-protein] reductase (NADH) (n-C10:0) (EAR100x), EC 2.3.1.-
   H+ + NADH + Trans-Dec-2-enoyl-[acyl-carrier protein] -> Decanoyl-ACP (n-C10:0ACP) + NAD+  (cytosol)
   Genes: fabI

16. 3-oxoacyl-[acyl-carrier-protein] synthase (n-C12:0) (3OAS120), EC 2.3.1.86
   Decanoyl-ACP (n-C10:0ACP) + H+ + Malonyl-[acyl-carrier protein] -> 3-Oxododecanoyl-[acyl-carrier protein] + Acyl carrier protein + CO2  (cytosol)
   Genes: fabF or fabB

17. 3-oxoacyl-[acyl-carrier-protein] reductase (n-C12:0) (3OAR120), EC 1.1.1.100, 2.3.1.-, 2.3.1.85
   3-Oxododecanoyl-[acyl-carrier protein] + H+ + NADPH <-> (R)-3-Hydroxydodecanoyl-[acyl-carrier protein] + NADP+  (cytosol)
   Genes: fabG

18. 3-hydroxyacyl-[acyl-carrier-protein] dehydratase (n-C12:0) (3HAD120), EC 2.3.1.-, 2.3.1.85, 2.3.1.86
   (R)-3-Hydroxydodecanoyl-[acyl-carrier protein] -> H2O + Trans-Dodec-2-enoyl-[acyl-carrier protein]  (cytosol)
   Genes: fabZ or fabA

19. Enoyl-[acyl-carrier-protein] reductase (NADH) (n-C12:0) (EAR120x), EC 2.3.1.-
   H+ + NADH + Trans-Dodec-2-enoyl-[acyl-carrier protein] -> Dodecanoyl-ACP (n-C12:0ACP) + NAD+  (cytosol)
   Genes: fabI

20. 3-oxoacyl-[acyl-carrier-protein] synthase (n-C14:0) (3OAS140), EC 2.3.1.86
   Dodecanoyl-ACP (n-C12:0ACP) + H+ + Malonyl-[acyl-carrier protein] -> 3-Oxotetradecanoyl-[acyl-carrier protein] + Acyl carrier protein + CO2  (cytosol)
   Genes: fabB or fabF

21. 3-oxoacyl-[acyl-carrier-protein] reductase (n-C14:0) (3OAR140), EC 1.1.1.100, 2.3.1.-, 2.3.1.85
   3-Oxotetradecanoyl-[acyl-carrier protein] + H+ + NADPH <-> (R)-3-Hydroxytetradecanoyl-[acyl-carrier protein] + NADP+  (cytosol)
   Genes: fabG

22. 3-hydroxyacyl-[acyl-carrier-protein] dehydratase (n-C14:0) (3HAD140), EC 2.3.1.-, 2.3.1.85, 2.3.1.86
   (R)-3-Hydroxytetradecanoyl-[acyl-carrier protein] -> H2O + Trans-Tetradec-2-enoyl-[acyl-carrier protein]  (cytosol)
   Genes: fabA or fabZ

23. Enoyl-[acyl-carrier-protein] reductase (NADH) (n-C14:0) (EAR140x), EC 2.3.1.-
   H+ + NADH + Trans-Tetradec-2-enoyl-[acyl-carrier protein] -> Myristoyl-ACP (n-C14:0ACP) + NAD+  (cytosol)
   Genes: fabI

24. 3-oxoacyl-[acyl-carrier-protein] synthase (n-C16:0) (3OAS160), EC 2.3.1.86
   H+ + Malonyl-[acyl-carrier protein] + Myristoyl-ACP (n-C14:0ACP) -> 3-Oxohexadecanoyl-[acyl-carrier protein] + Acyl carrier protein + CO2  (cytosol)
   Genes: fabB or fabF

25. 3-oxoacyl-[acyl-carrier-protein] reductase (n-C16:0) (3OAR160), EC 1.1.1.100, 2.3.1.-, 2.3.1.85
   3-Oxohexadecanoyl-[acyl-carrier protein] + H+ + NADPH <-> R-3-hydroxypalmitoyl-[acyl-carrier protein] + NADP+  (cytosol)
   Genes: fabG

26. 3-hydroxyacyl-[acyl-carrier-protein] dehydratase (n-C16:0) (3HAD160), EC 2.3.1.-, 2.3.1.85, 2.3.1.86
   R-3-hydroxypalmitoyl-[acyl-carrier protein] -> H2O + Trans-Hexadec-2-enoyl-[acyl-carrier protein]  (cytosol)
   Genes: fabA or fabZ

27. Enoyl-[acyl-carrier-protein] reductase (NADH) (n-C16:0) (EAR160x), EC 1.3.1.9
   H+ + NADH + Trans-Hexadec-2-enoyl-[acyl-carrier protein] -> NAD+ + Palmitoyl-ACP (n-C16:0ACP)  (cytosol)
   Genes: fabI

28. 3-oxoacyl-[acyl-carrier-protein] synthase (n-C18:0) (3OAS180), EC 2.3.1.41
   H+ + Malonyl-[acyl-carrier protein] + Palmitoyl-ACP (n-C16:0ACP) -> 3-Oxooctadecanoyl-[acyl-carrier protein] + Acyl carrier protein + CO2  (cytosol)
   Genes: fabF or fabB

29. 3-oxoacyl-[acyl-carrier-protein] reductase (n-C18:0) (3OAR180), EC 1.1.1.100
   3-Oxooctadecanoyl-[acyl-carrier protein] + H+ + NADPH <-> (R)-3-Hydroxyoctadecanoyl-[acyl-carrier protein] + NADP+  (cytosol)
   Genes: fabG

30. 3-hydroxyacyl-[acyl-carrier-protein] dehydratase (n-C18:0) (3HAD180), EC 2.3.1.-, 4.2.1.-, 4.2.1.61
   (R)-3-Hydroxyoctadecanoyl-[acyl-carrier protein] -> H2O + Trans-octadec-2-enoyl-[acyl-carrier protein]  (cytosol)
   Genes: fabA or fabZ

31. Enoyl-[acyl-carrier-protein] reductase (NADH) (n-C18:0) (EAR180x), EC 1.3.1.9
   H+ + NADH + Trans-octadec-2-enoyl-[acyl-carrier protein] -> NAD+ + Octadecanoyl-ACP (n-C18:0ACP)  (cytosol)
   Genes: fabI

32. Enoyl-[acyl-carrier-protein] reductase (NADPH) (n-C18:0) (EAR180y), EC 1.3.1.10
   H+ + NADPH + Trans-octadec-2-enoyl-[acyl-carrier protein] -> NADP+ + Octadecanoyl-ACP (n-C18:0ACP)  (cytosol)
   Genes: fabI

33. Acyl-[acyl-carrier-protein] synthetase (n-C14:0) (AACPS1), EC 6.2.1.20
   Acyl carrier protein + ATP + Tetradecanoate (n-C14:0) -> AMP + Myristoyl-ACP (n-C14:0ACP) + Diphosphate  (cytosol)
   Genes: acpP and aas

34. Fatty-acyl-ACP hydrolase (FA140ACPHi), EC 3.1.2.14
   H2O + Myristoyl-ACP (n-C14:0ACP) -> Acyl carrier protein + H+ + Tetradecanoate (n-C14:0)  (cytosol)
   Genes: acpH

35. Acyl-[acyl-carrier-protein] synthetase  (n-C14:1) (AACPS2), EC 6.2.1.20
   Acyl carrier protein + ATP + Tetradecenoate (n-C14:1) -> AMP + Diphosphate + Cis-tetradec-7-enoyl-[acyl-carrier protein] (n-C14:1)  (cytosol)
   Genes: acpP and aas

36. 3-oxoacyl-[acyl-carrier-protein] synthase (n-C16:1) (3OAS161), EC 2.3.1.41
   H+ + Malonyl-[acyl-carrier protein] + Cis-tetradec-7-enoyl-[acyl-carrier protein] (n-C14:1) -> 3-oxo-cis-palm-9-eoyl-[acyl-carrier protein] + Acyl carrier protein + CO2  (cytosol)
   Genes: fabB

37. 3-oxoacyl-[acyl-carrier-protein] reductase (n-C16:1) (3OAR161), EC 1.1.1.100
   3-oxo-cis-palm-9-eoyl-[acyl-carrier protein] + H+ + NADPH -> (R)-3-hydroxy-cis-palm-9-eoyl-[acyl-carrier protein] + NADP+  (cytosol)
   Genes: fabG

38. 3-hydroxyacyl-[acyl-carrier-protein] dehydratase (n-C16:1) (3HAD161), EC 4.2.1.61
   (R)-3-hydroxy-cis-palm-9-eoyl-[acyl-carrier protein] -> H2O + Trans-3-cis-9-palmitoleoyl-[acyl-carrier protein]  (cytosol)
   Genes: fabA or fabZ

39. Enoyl-[acyl-carrier-protein] reductase (NADH) (n-C16:1) (EAR161x), EC 1.3.1.9
   H+ + NADH + Trans-3-cis-9-palmitoleoyl-[acyl-carrier protein] -> Cis-hexadec-9-enoyl-[acyl-carrier protein] (n-C16:1) + NAD+  (cytosol)
   Genes: fabI

40. 3-oxoacyl-[acyl-carrier-protein] synthase (n-C18:1) (3OAS181), EC 2.3.1.179
   H+ + Cis-hexadec-9-enoyl-[acyl-carrier protein] (n-C16:1) + Malonyl-[acyl-carrier protein] -> 3-oxo-cis-vacc-11-enoyl-[acyl-carrier protein] + Acyl carrier protein + CO2  (cytosol)
   Genes: fabF

41. 3-oxoacyl-[acyl-carrier-protein] reductase (n-C18:1) (3OAR181), EC 1.1.1.100
   3-oxo-cis-vacc-11-enoyl-[acyl-carrier protein] + H+ + NADPH -> (R)-3-hydroxy-cis-vacc-11-enoyl-[acyl-carrier protein] + NADP+  (cytosol)
   Genes: fabG

42. 3-hydroxyacyl-[acyl-carrier-protein] dehydratase (n-C18:1) (3HAD181), EC 4.2.1.61
   (R)-3-hydroxy-cis-vacc-11-enoyl-[acyl-carrier protein] -> H2O + Trans-3-cis-11-vacceoyl-[acyl-carrier protein]  (cytosol)
   Genes: fabA or fabZ

43. Enoyl-[acyl-carrier-protein] reductase (NADH) (n-C18:1) (EAR181x), EC 1.3.1.9
   H+ + NADH + Trans-3-cis-11-vacceoyl-[acyl-carrier protein] -> NAD+ + Cis-octadec-11-enoyl-[acyl-carrier protein] (n-C18:1)  (cytosol)
   Genes: fabI

44. Enoyl-[acyl-carrier-protein] reductase (NADPH) (n-C18:1) (EAR181y), EC 1.3.1.10
   H+ + NADPH + Trans-3-cis-11-vacceoyl-[acyl-carrier protein] -> NADP+ + Cis-octadec-11-enoyl-[acyl-carrier protein] (n-C18:1)  (cytosol)
   Genes: fabI

45. Acyl-[acyl-carrier-protein] synthetase  (n-C16:0) (AACPS3), EC 6.2.1.20
   Acyl carrier protein + ATP + Hexadecanoate (n-C16:0) -> AMP + Palmitoyl-ACP (n-C16:0ACP) + Diphosphate  (cytosol)
   Genes: acpP and aas

46. Fatty-acyl-ACP hydrolase (FA160ACPHi), EC 3.1.2.14
   H2O + Palmitoyl-ACP (n-C16:0ACP) -> Acyl carrier protein + H+ + Hexadecanoate (n-C16:0)  (cytosol)
   Genes: acpH

47. Acyl-[acyl-carrier-protein] synthetase  (n-C16:1) (AACPS4)
   Acyl carrier protein + ATP + Hexadecenoate (n-C16:1) -> AMP + Cis-hexadec-9-enoyl-[acyl-carrier protein] (n-C16:1) + Diphosphate  (cytosol)
   Genes: aas and acpP

48. Fatty-acyl-ACP hydrolase (FA161ACPHi), EC 3.1.2.14
   H2O + Cis-hexadec-9-enoyl-[acyl-carrier protein] (n-C16:1) -> Acyl carrier protein + H+ + Hexadecenoate (n-C16:1)  (cytosol)
   Genes: acpH

49. Acyl-[acyl-carrier-protein] synthetase  (n-C18:1) (AACPS5)
   Acyl carrier protein + ATP + Octadecenoate (n-C18:1) -> AMP + Cis-octadec-11-enoyl-[acyl-carrier protein] (n-C18:1) + Diphosphate  (cytosol)
   Genes: acpP and aas

50. Acyl-[acyl-carrier-protein] synthetase  (n-C18:0) (AACPS6), EC 6.2.1.20
   Acyl carrier protein + ATP + Octadecanoate (n-C18:0) -> AMP + Octadecanoyl-ACP (n-C18:0ACP) + Diphosphate  (cytosol)
   Genes: acpP and aas

51. Acyl-[acyl-carrier-protein] synthetase  (n-C12:0) (AACPS7), EC 6.2.1.
   Acyl carrier protein + ATP + Dodecanoate (n-C12:0) -> AMP + Dodecanoyl-ACP (n-C12:0ACP) + Diphosphate  (cytosol)
   Genes: acpP and aas

52. Fatty-acyl-ACP hydrolase (FA120ACPHi), EC 3.1.2.21
   Dodecanoyl-ACP (n-C12:0ACP) + H2O -> Acyl carrier protein + Dodecanoate (n-C12:0) + H+  (cytosol)
   Genes: acpH

53. Acyl-[acyl-carrier-protein] synthetase  (n-C10:0) (AACPS8), EC 6.2.1.20
   Acyl carrier protein + ATP + Decanoate (n-C10:0) -> AMP + Decanoyl-ACP (n-C10:0ACP) + Diphosphate  (cytosol)
   Genes: acpP and aas

54. Fatty-acyl-ACP hydrolase (FA100ACPHi), EC 3.1.2.21
   Decanoyl-ACP (n-C10:0ACP) + H2O -> Acyl carrier protein + Decanoate (n-C10:0) + H+  (cytosol)
   Genes: acpH

55. Acyl-[acyl-carrier-protein] synthetase  (n-C8:0) (AACPS9), EC 6.2.1.
   Acyl carrier protein + ATP + Octanoate (n-C8:0) -> AMP + Octanoyl-ACP (n-C8:0ACP) + Diphosphate  (cytosol)
   Genes: acpP and aas

56. Fatty-acyl-ACP hydrolase (FA80ACPHi), EC 3.1.2.21
   H2O + Octanoyl-ACP (n-C8:0ACP) -> Acyl carrier protein + H+ + Octanoate (n-C8:0)  (cytosol)
   Genes: acpH

57. Enoyl-[acyl-carrier-protein] reductase (NADPH) (n-C16:1) (EAR161y), EC 1.3.1.10
   H+ + NADPH + Trans-3-cis-9-palmitoleoyl-[acyl-carrier protein] -> Cis-hexadec-9-enoyl-[acyl-carrier protein] (n-C16:1) + NADP+  (cytosol)
   Genes: fabI

58. Fatty-acyl-ACP hydrolase (FA141ACPHi), EC 3.1.2.14
   H2O + Cis-tetradec-7-enoyl-[acyl-carrier protein] (n-C14:1) -> Acyl carrier protein + H+ + Tetradecenoate (n-C14:1)  (cytosol)
   Genes: acpH

59. Enoyl-[acyl-carrier-protein] reductase (NADPH) (n-C16:0) (EAR160y), EC 1.3.1.10
   H+ + NADPH + Trans-Hexadec-2-enoyl-[acyl-carrier protein] -> NADP+ + Palmitoyl-ACP (n-C16:0ACP)  (cytosol)
   Genes: fabI

60. Enoyl-[acyl-carrier-protein] reductase (NADPH) (n-C14:0) (EAR140y), EC 2.3.1.86
   H+ + NADPH + Trans-Tetradec-2-enoyl-[acyl-carrier protein] -> Myristoyl-ACP (n-C14:0ACP) + NADP+  (cytosol)
   Genes: fabI

61. Enoyl-[acyl-carrier-protein] reductase (NADPH) (n-C12:0) (EAR120y), EC 2.3.1.86
   H+ + NADPH + Trans-Dodec-2-enoyl-[acyl-carrier protein] -> Dodecanoyl-ACP (n-C12:0ACP) + NADP+  (cytosol)
   Genes: fabI

62. Enoyl-[acyl-carrier-protein] reductase (NADPH) (n-C10:0) (EAR100y), EC 2.3.1.86
   H+ + NADPH + Trans-Dec-2-enoyl-[acyl-carrier protein] -> Decanoyl-ACP (n-C10:0ACP) + NADP+  (cytosol)
   Genes: fabI

63. Trans-2-decenoyl-ACP isomerase (T2DECAI)
   Trans-Dec-2-enoyl-[acyl-carrier protein] <-> Cis-dec-3-enoyl-[acyl-carrier protein] (n-C10:1)  (cytosol)
   Genes: fabA

64. 3-oxoacyl-[acyl-carrier-protein] synthase (n-C12:1) (3OAS121), EC 2.3.1.41
   Cis-dec-3-enoyl-[acyl-carrier protein] (n-C10:1) + H+ + Malonyl-[acyl-carrier protein] -> 3-oxo-cis-dodec-5-enoyl-[acyl-carrier protein] + Acyl carrier protein + CO2  (cytosol)
   Genes: fabB

65. 3-oxoacyl-[acyl-carrier-protein] reductase (n-C12:1) (3OAR121), EC 1.1.1.100
   3-oxo-cis-dodec-5-enoyl-[acyl-carrier protein] + H+ + NADPH -> (R)-3-hydroxy-cis-dodec-5-enoyl-[acyl-carrier protein] + NADP+  (cytosol)
   Genes: fabG

66. 3-hydroxyacyl-[acyl-carrier-protein] dehydratase (n-C12:1) (3HAD121), EC 4.2.1.61
   (R)-3-hydroxy-cis-dodec-5-enoyl-[acyl-carrier protein] -> H2O + Trans-3-cis-5-dodecenoyl-[acyl-carrier protein]  (cytosol)
   Genes: fabA or fabZ

67. Enoyl-[acyl-carrier-protein] reductase (NADH) (n-C12:1) (EAR121x), EC 1.3.1.9
   H+ + NADH + Trans-3-cis-5-dodecenoyl-[acyl-carrier protein] -> Cis-dodec-5-enoyl-[acyl-carrier protein] (n-C12:1) + NAD+  (cytosol)
   Genes: fabI

68. 3-oxoacyl-[acyl-carrier-protein] synthase (n-C14:1) (3OAS141), EC 2.3.1.41
   Cis-dodec-5-enoyl-[acyl-carrier protein] (n-C12:1) + H+ + Malonyl-[acyl-carrier protein] -> 3-oxo-cis-myristol-7-eoyl-[acyl-carrier protein] + Acyl carrier protein + CO2  (cytosol)
   Genes: fabB

69. 3-oxoacyl-[acyl-carrier-protein] reductase (n-C14:1) (3OAR141), EC 1.1.1.100
   3-oxo-cis-myristol-7-eoyl-[acyl-carrier protein] + H+ + NADPH -> (R)-3-hydroxy-cis-myristol-7-eoyl-[acyl-carrier protein] + NADP+  (cytosol)
   Genes: fabG

70. 3-hydroxyacyl-[acyl-carrier-protein] dehydratase (n-C14:1) (3HAD141), EC 4.2.1.61
   (R)-3-hydroxy-cis-myristol-7-eoyl-[acyl-carrier protein] -> H2O + Trans-3-cis-7-myristoleoyl-[acyl-carrier protein]  (cytosol)
   Genes: fabA or fabZ

71. Enoyl-[acyl-carrier-protein] reductase (NADH) (n-C14:1) (EAR141x), EC 1.3.1.9
   H+ + NADH + Trans-3-cis-7-myristoleoyl-[acyl-carrier protein] -> NAD+ + Cis-tetradec-7-enoyl-[acyl-carrier protein] (n-C14:1)  (cytosol)
   Genes: fabI

72. Enoyl-[acyl-carrier-protein] reductase (NADPH) (n-C14:1) (EAR141y), EC 1.3.1.10
   H+ + NADPH + Trans-3-cis-7-myristoleoyl-[acyl-carrier protein] -> NADP+ + Cis-tetradec-7-enoyl-[acyl-carrier protein] (n-C14:1)  (cytosol)
   Genes: fabI

73. Enoyl-[acyl-carrier-protein] reductase (NADPH) (n-C12:1) (EAR121y), EC 1.3.1.10
   H+ + NADPH + Trans-3-cis-5-dodecenoyl-[acyl-carrier protein] -> Cis-dodec-5-enoyl-[acyl-carrier protein] (n-C12:1) + NADP+  (cytosol)
   Genes: fabI

74. Enoyl-[acyl-carrier-protein] reductase (NADPH) (n-C8:0) (EAR80y), EC 2.3.1.86
   H+ + NADPH + Trans-Oct-2-enoyl-[acyl-carrier protein] -> NADP+ + Octanoyl-ACP (n-C8:0ACP)  (cytosol)
   Genes: fabI

75. Enoyl-[acyl-carrier-protein] reductase (NADPH) (n-C6:0) (EAR60y), EC 2.3.1.86
   H+ + NADPH + Trans-Hex-2-enoyl-[acyl-carrier protein] -> Hexanoyl-ACP (n-C6:0ACP) + NADP+  (cytosol)
   Genes: fabI

76. Enoyl-[acyl-carrier-protein] reductase (NADPH) (n-C4:0) (EAR40y), EC 2.3.1.86
   But-2-enoyl-[acyl-carrier protein] + H+ + NADPH -> Butyryl-ACP (n-C4:0ACP) + NADP+  (cytosol)
   Genes: fabI

77. D-alanine-D-alanine ligase (reversible) (ALAALAr), EC 6.3.2.4
   2 D-Alanine + ATP <-> ADP + D-Alanyl-D-alanine + H+ + Phosphate  (cytosol)
   Genes: ddlA or ddlB

78. UDP-N-acetylmuramoyl-L-alanyl-D-glutamyl-meso-2,6-diaminopimeloyl-D-alanyl-D-alanine synthetase (UGMDDS), EC 6.3.2.10
   D-Alanyl-D-alanine + ATP + UDP-N-acetylmuramoyl-L-alanyl-D-gamma-glutamyl-meso-2,6-diaminopimelate -> ADP + H+ + Phosphate + UDP-N-acetylmuramoyl-L-alanyl-D-glutamyl-meso-2,6-diaminopimeloyl-D-alanyl-D-alanine  (cytosol)
   Genes: murF

79. Phospho-N-acetylmuramoyl-pentapeptide-transferase (meso-2,6-diaminopimelate) (PAPPT3), EC 2.7.8.13
   Undecaprenyl phosphate + UDP-N-acetylmuramoyl-L-alanyl-D-glutamyl-meso-2,6-diaminopimeloyl-D-alanyl-D-alanine -> Undecaprenyl-diphospho-N-acetylmuramoyl-L-alanyl-D-glutamyl-meso-2,6-diaminopimeloyl-D-alanyl-D-alanine + UMP  (cytosol)
   Genes: mraY

80. UDP-N-acetylglucosamine-N-acetylmuramyl-(pentapeptide)pyrophosphoryl-undecaprenol N-acetylglucosamine transferase (UAGPT3), EC 2.4.1.227
   UDP-N-acetyl-D-glucosamine + Undecaprenyl-diphospho-N-acetylmuramoyl-L-alanyl-D-glutamyl-meso-2,6-diaminopimeloyl-D-alanyl-D-alanine -> H+ + Undecaprenyl-diphospho-N-acetylmuramoyl-(N-acetylglucosamine)-L-ala-D-glu-meso-2,6-diaminopimeloyl-D-ala-D-ala + UDP  (cytosol)
   Genes: murG

81. Undecaprenyl-phosphate glucose phosphotransferase (UDPGPT)
   Undecaprenyl phosphate + UDPglucose <-> Undecaprenol-diphosphate-glucose + UMP  (cytosol)
   Genes: wcaJ

82. Ethanolamine ammonia-lyase (ETHAAL), EC 4.3.1.7
   Ethanolamine -> Acetaldehyde + Ammonium  (cytosol)
   Genes: eutB and eutC

83. Fatty-acid-CoA ligase (decanoate transport via vectoral Co-A coupling) (FACOAL100t2pp)
   ATP [cytosol] + CoA [cytosol] + Decanoate (n-C10:0) [periplasm] + H+ [periplasm] -> AMP [cytosol] + Decanoyl-CoA (n-C10:0CoA) [cytosol] + H+ [cytosol] + Diphosphate [cytosol]
   Genes: fadD or fadK

84. Fatty-acid-CoA thioesterase (decanoate) (FACOAE100), EC 3.1.2.2
   Decanoyl-CoA (n-C10:0CoA) + H2O -> CoA + Decanoate (n-C10:0) + H+  (cytosol)
   Genes: tesB

85. Fatty-acid-CoA ligase (dodecanoate transport via vectoral Co-A coupling) (FACOAL120t2pp)
   ATP [cytosol] + CoA [cytosol] + Dodecanoate (n-C12:0) [periplasm] + H+ [periplasm] -> AMP [cytosol] + Dodecanoyl-CoA (n-C12:0CoA) [cytosol] + H+ [cytosol] + Diphosphate [cytosol]
   Genes: fadK or fadD

86. Fatty-acid-CoA thioesterase (dodecanoate) (FACOAE120), EC 3.1.2.2
   Dodecanoyl-CoA (n-C12:0CoA) + H2O -> CoA + Dodecanoate (n-C12:0) + H+  (cytosol)
   Genes: tesB

87. Fatty-acid-CoA ligase (tetradecanoate transport via vectoral Co-A coupling) (FACOAL140t2pp)
   ATP [cytosol] + CoA [cytosol] + H+ [periplasm] + Tetradecanoate (n-C14:0) [periplasm] -> AMP [cytosol] + H+ [cytosol] + Diphosphate [cytosol] + Tetradecanoyl-CoA (n-C14:0CoA) [cytosol]
   Genes: fadK or fadD

88. Fatty-acid-CoA thioesterase (tetradecanoate) (FACOAE140), EC 3.1.2.2
   H2O + Tetradecanoyl-CoA (n-C14:0CoA) -> CoA + H+ + Tetradecanoate (n-C14:0)  (cytosol)
   Genes: tesB

89. Fatty-acid-CoA ligase (tetradecenoate transport via vectoral Co-A coupling) (FACOAL141t2pp)
   ATP [cytosol] + CoA [cytosol] + H+ [periplasm] + Tetradecenoate (n-C14:1) [periplasm] -> AMP [cytosol] + H+ [cytosol] + Diphosphate [cytosol] + Tetradecenoyl-CoA (n-C14:1CoA) [cytosol]
   Genes: fadK or fadD

90. Fatty-acid-CoA thioesterase (tetradecenoate) (FACOAE141)
   H2O + Tetradecenoyl-CoA (n-C14:1CoA) -> CoA + H+ + Tetradecenoate (n-C14:1)  (cytosol)
   Genes: tesB

91. Fatty-acid-CoA ligase (hexadecanoate transport via vectoral Co-A coupling) (FACOAL160t2pp)
   ATP [cytosol] + CoA [cytosol] + H+ [periplasm] + Hexadecanoate (n-C16:0) [periplasm] -> AMP [cytosol] + H+ [cytosol] + Palmitoyl-CoA (n-C16:0CoA) [cytosol] + Diphosphate [cytosol]
   Genes: fadK or fadD

92. Fatty-acid-CoA thioesterase (hexadecanoate) (FACOAE160), EC 3.1.2.2, 3.1.2.22
   H2O + Palmitoyl-CoA (n-C16:0CoA) -> CoA + H+ + Hexadecanoate (n-C16:0)  (cytosol)
   Genes: tesB

93. Fatty-acid-CoA ligase (hexadecenoate transport via vectoral Co-A coupling) (FACOAL161t2pp)
   ATP [cytosol] + CoA [cytosol] + H+ [periplasm] + Hexadecenoate (n-C16:1) [periplasm] -> AMP [cytosol] + H+ [cytosol] + Hexadecenoyl-CoA (n-C16:1CoA) [cytosol] + Diphosphate [cytosol]
   Genes: fadD or fadK

94. Fatty-acid-CoA thioesterase (hexadecenoate) (FACOAE161)
   H2O + Hexadecenoyl-CoA (n-C16:1CoA) -> CoA + H+ + Hexadecenoate (n-C16:1)  (cytosol)
   Genes: tesB

95. Fatty-acid-CoA ligase (octadecanoate transport via vectoral Co-A coupling) (FACOAL180t2pp)
   ATP [cytosol] + CoA [cytosol] + H+ [periplasm] + Octadecanoate (n-C18:0) [periplasm] -> AMP [cytosol] + H+ [cytosol] + Diphosphate [cytosol] + Stearoyl-CoA (n-C18:0CoA) [cytosol]
   Genes: fadK or fadD

96. Fatty-acid-CoA thioesterase (octadecanoate) (FACOAE180), EC 3.1.2.2
   H2O + Stearoyl-CoA (n-C18:0CoA) -> CoA + H+ + Octadecanoate (n-C18:0)  (cytosol)
   Genes: tesB

97. Fatty-acid-CoA ligase (octadecenoate transport via vectoral Co-A coupling) (FACOAL181t2pp)
   ATP [cytosol] + CoA [cytosol] + H+ [periplasm] + Octadecenoate (n-C18:1) [periplasm] -> AMP [cytosol] + H+ [cytosol] + Octadecenoyl-CoA (n-C18:1CoA) [cytosol] + Diphosphate [cytosol]
   Genes: fadD or fadK

98. Fatty-acid-CoA thioesterase (octadecenoate) (FACOAE181)
   H2O + Octadecenoyl-CoA (n-C18:1CoA) -> CoA + H+ + Octadecenoate (n-C18:1)  (cytosol)
   Genes: tesB

99. Fatty-acid-CoA ligase (hexanoate transport via vectoral Co-A coupling) (FACOAL60t2pp)
   ATP [cytosol] + CoA [cytosol] + H+ [periplasm] + Hexanoate (n-C6:0) [periplasm] -> AMP [cytosol] + H+ [cytosol] + Hexanoyl-CoA (n-C6:0CoA) [cytosol] + Diphosphate [cytosol]
   Genes: fadD or fadK

100. Fatty-acid-CoA thioesterase (hexanoate) (FACOAE60)
   H2O + Hexanoyl-CoA (n-C6:0CoA) -> CoA + H+ + Hexanoate (n-C6:0)  (cytosol)
   Genes: tesB

101. Fatty-acid-CoA ligase (octanoate transport via vectoral Co-A coupling) (FACOAL80t2pp)
   ATP [cytosol] + CoA [cytosol] + H+ [periplasm] + Octanoate (n-C8:0) [periplasm] -> AMP [cytosol] + H+ [cytosol] + Octanoyl-CoA (n-C8:0CoA) [cytosol] + Diphosphate [cytosol]
   Genes: fadD or fadK

102. Fatty-acid-CoA thioesterase (octanoate) (FACOAE80)
   H2O + Octanoyl-CoA (n-C8:0CoA) -> CoA + H+ + Octanoate (n-C8:0)  (cytosol)
   Genes: tesB

103. Glucosamine-1-phosphate N-acetyltransferase (G1PACT), EC 2.3.1.157, 2.3.1.4
   Acetyl-CoA + D-Glucosamine 1-phosphate -> N-Acetyl-D-glucosamine 1-phosphate + CoA + H+  (cytosol)
   Genes: glmU

104. UDP-N-acetylglucosamine diphosphorylase (UAGDP), EC 2.7.7.23
   N-Acetyl-D-glucosamine 1-phosphate + H+ + UTP -> Diphosphate + UDP-N-acetyl-D-glucosamine  (cytosol)
   Genes: glmU

105. UDP-N-acetylglucosamine:undecaprenylphosphate N-acetylglucosamine -1-phosphate transferase (ACGAMT)
   UDP-N-acetyl-D-glucosamine + Undecaprenyl phosphate -> UMP + Undecaprenyl diphospho N-acetyl-glucosamine  (cytosol)
   Genes: wecA

106. UDP-N-acetyl-D-mannosaminuronic acid transferase (ACMAMUT), EC 2.4.1.180
   UDP-N-acetyl-D-mannosaminouronate + Undecaprenyl diphospho N-acetyl-glucosamine -> H+ + UDP + Undecaprenyl-diphospho-N-acetylglucosamine-N-acetylmannosaminuronate  (cytosol)
   Genes: rffM

107. DTDP-N-4-acetamido-4,6-dideoxy-D-galactose transferase (AADDGT), EC 2.4.1.325
   DTDP-4-acetamido-4,6-dideoxy-D-galactose + Undecaprenyl-diphospho-N-acetylglucosamine-N-acetylmannosaminuronate -> DTDP + H+ + Undecaprenyl-diphospho N-acetylglucosamine-N-acetylmannosaminuronate-N-acetamido-4,6-dideoxy-D-galactose  (cytosol)
   Genes: wecF

108. Poly-?-1,6-N-acetyl-D-glucosamine synthase (PUACGAMS)
   Poly-?-1,6-N-acetyl-D-glucosamine + UDP <-> UDP-N-acetyl-D-glucosamine  (cytosol)
   Genes: pgaD and pgaC

109. UDP-N-acetylglucosamine 2-epimerase (UAG2E), EC 5.1.3.14
   UDP-N-acetyl-D-glucosamine <-> UDP-N-acetyl-D-mannosamine  (cytosol)
   Genes: wecB

110. UDP-N-acetyl-D-mannosamine oxidoreductase (UACMAMO), EC 1.1.1.336
   H2O + 2 NAD+ + UDP-N-acetyl-D-mannosamine -> 3 H+ + 2 NADH + UDP-N-acetyl-D-mannosaminouronate  (cytosol)
   Genes: wecC

111. UDP-N-acetylglucosamine 1-carboxyvinyltransferase (UAGCVT), EC 2.5.1.7
   Phosphoenolpyruvate + UDP-N-acetyl-D-glucosamine -> Phosphate + UDP-N-acetyl-3-O-(1-carboxyvinyl)-D-glucosamine  (cytosol)
   Genes: murA

112. UDP-N-acetylenolpyruvoylglucosamine reductase (UAPGR), EC 1.3.1.98
   H+ + NADPH + UDP-N-acetyl-3-O-(1-carboxyvinyl)-D-glucosamine -> NADP+ + UDP-N-acetylmuramate  (cytosol)
   Genes: murB

113. UDP-N-acetylmuramoyl-L-alanine synthetase (UAMAS), EC 6.3.2.8
   L-Alanine + ATP + UDP-N-acetylmuramate -> ADP + H+ + Phosphate + UDP-N-acetylmuramoyl-L-alanine  (cytosol)
   Genes: murC

114. UDP-N-acetylmuramoyl-L-alanyl-D-glutamate synthetase (UAMAGS), EC 6.3.2.9
   ATP + D-Glutamate + UDP-N-acetylmuramoyl-L-alanine -> ADP + H+ + Phosphate + UDP-N-acetylmuramoyl-L-alanyl-D-glutamate  (cytosol)
   Genes: murD

115. UDP-N-acetylmuramoyl-L-alanyl-D-glutamyl-meso-2,6-diaminopimelate synthetase (UAAGDS), EC 6.3.2.13
   Meso-2,6-Diaminoheptanedioate + ATP + UDP-N-acetylmuramoyl-L-alanyl-D-glutamate -> ADP + H+ + Phosphate + UDP-N-acetylmuramoyl-L-alanyl-D-gamma-glutamyl-meso-2,6-diaminopimelate  (cytosol)
   Genes: murE

116. Glucose-1-phosphate thymidylyltransferase (G1PTT), EC 2.7.7.24
   DTTP + D-Glucose 1-phosphate + H+ -> DTDPglucose + Diphosphate  (cytosol)
   Genes: rfbA or rffH

117. DTDPglucose 4,6-dehydratase (TDPGDH), EC 4.2.1.46
   DTDPglucose -> DTDP-4-dehydro-6-deoxy-D-glucose + H2O  (cytosol)
   Genes: rffG or rfbB

118. DTDP-4-amino-4,6-dideoxy-D-glucose transaminase (TDPAGTA), EC 2.6.1.59
   DTDP-4-dehydro-6-deoxy-D-glucose + L-Glutamate -> 2-Oxoglutarate + DTDP-4-amino-4,6-dideoxy-D-galactose  (cytosol)
   Genes: wecE

119. DTDP-4-amino-4,6-dideoxy-D-glucose acetyltransferase (TDPADGAT), EC 2.3.1.210
   Acetyl-CoA + DTDP-4-amino-4,6-dideoxy-D-galactose -> CoA + DTDP-4-acetamido-4,6-dideoxy-D-galactose + H+  (cytosol)
   Genes: rffC

120. DTDP-4-dehydrorhamnose 3,5-epimerase (TDPDRE), EC 5.1.3.13
   DTDP-4-dehydro-6-deoxy-D-glucose -> DTDP-4-dehydro-6-deoxy-L-mannose  (cytosol)
   Genes: rfbC

121. DTDP-4-dehydrorhamnose reductase (TDPDRR), EC 1.1.1.133
   DTDP-4-dehydro-6-deoxy-L-mannose + H+ + NADPH -> DTDP-L-rhamnose + NADP+  (cytosol)
   Genes: rfbD

122. UTP-glucose-1-phosphate uridylyltransferase (irreversible) (GALUi), EC 2.7.7.64, 2.7.7.9
   D-Glucose 1-phosphate + H+ + UTP -> Diphosphate + UDPglucose  (cytosol)
   Genes: galU

123. UDPglucose 6-dehydrogenase (UDPGD), EC 1.1.1.22
   H2O + 2 NAD+ + UDPglucose -> 3 H+ + 2 NADH + UDP-D-glucuronate  (cytosol)
   Genes: ugd

124. Glutamine-fructose-6-phosphate transaminase (GF6PTA), EC 2.6.1.16
   D-Fructose 6-phosphate + L-Glutamine -> D-Glucosamine 6-phosphate + L-Glutamate  (cytosol)
   Genes: glmS

125. Phosphoglucosamine mutase (PGAMT), EC 5.4.2.10
   D-Glucosamine 1-phosphate <-> D-Glucosamine 6-phosphate  (cytosol)
   Genes: glmM

126. Glutamate racemase (GLUR), EC 5.1.1.3
   D-Glutamate <-> L-Glutamate  (cytosol)
   Genes: murI

127. 5-keto-4-deoxyuronate isomerase (KDUI)
   4-Deoxy-L-threo-5-hexosulose uronate -> 2,5-Diketo-3-deoxy-D-gluconate  (cytosol)
   Genes: kduI

128. Myo-inositol 1-phosphatase (MI1PP), EC 3.1.3.25
   H2O + 1D-myo-Inositol 1-phosphate -> Myo-Inositol + Phosphate  (cytosol)
   Genes: suhB

129. Undecaprenyl-diphosphatase (UDCPDP)
   H2O + Undecaprenyl diphosphate -> H+ + Phosphate + Undecaprenyl phosphate  (cytosol)
   Genes: ybjG or pgpB or bacA

130. Undecaprenyl-diphosphatase (periplasm) (UDCPDPpp)
   H2O + Undecaprenyl diphosphate -> H+ + Phosphate + Undecaprenyl phosphate  (periplasm)
   Genes: pgpB or bacA or ybjG

131. UDPgalactopyranose mutase (UDPGALM), EC 5.4.99.9
   UDPgalactose -> UDP-D-galacto-1,4-furanose  (cytosol)
   Genes: glf

132. ?-D-xyloside xylohydrolase (XYHDL)
   H2O + Isoprimeverose -> D-Glucose + D-Xylose  (cytosol)
   Genes: yicI

133. GDP-4-dehydro-6-deoxy-D-mannose epimerase (GDMANE), EC 5
   GDP-4-dehydro-6-deoxy-D-mannose -> GDP-4-oxo-L-fucose  (cytosol)
   Genes: fcl

134. GDP-4-oxo-L-fucose reductase (GOFUCR), EC 1.1.1.271
   GDP-4-oxo-L-fucose + H+ + NADPH -> GDP-L-fucose + NADP+  (cytosol)
   Genes: fcl

135. GDP-mannose mannosyl hydrolase (GDPMNH)
   GDP-D-mannose + H2O -> GDP + H+ + D-Mannose  (cytosol)
   Genes: gmm

136. GDP-mannose phyrophosphatase (GDPMNP), EC 3.6.1.-, 3.6.1.21
   GDP-D-mannose + H2O -> GMP + 2 H+ + D-Mannose 1-phosphate  (cytosol)
   Genes: nudK

137. Mannose-1-phosphate guanylyltransferase (GDP) (MAN1PT2), EC 2.7.7.22
   GDP + H+ + D-Mannose 1-phosphate -> GDP-D-mannose + Phosphate  (cytosol)
   Genes: cpsB

138. GDP-D-mannose dehydratase (GMAND), EC 4.2.1.47
   GDP-D-mannose -> GDP-4-dehydro-6-deoxy-D-mannose + H2O  (cytosol)
   Genes: gmd

Genes: fabA, fabZ, fabG, fabB, fabF, acpP, aas, wecF, wecA, rffM, ddlA, ddlB, fabI, eutB, eutC, acpH, tesB, fadD, fadK, glmU, rfbA, rffH, galU, fcl, gmm, nudK, glmS, murI, gmd, kduI, cpsB, suhB, mraY, glmM, pgaD, pgaC, rffC, wecE, rfbC, rfbD, rffG, rfbB, murE, wecC, wecB, murA, murG, murD, murC, murB, ybjG, pgpB, bacA, glf, ugd, wcaJ, murF, yicI